Pathway: Microbial metabolism in diverse environments - Rhizobium sophoriradicis CC511
KEGG pathway rsop01120
Organism: Rhizobium sophoriradicis CC511 (Prokaryotes > Bacteria > Alphaproteobacteria > Hyphomicrobiales)
The steps and any description are KEGG's general ones. This genome's genes are matched to them by orthology.
Only part of this genome's gene assignments is listed here.
Class: Pathway map

## Assimilatory nitrate reduction, nitrate => ammonia (module M00531, complete in this genome)
1) Nitrate <=> Nitrite. Reaction R00791 or R00794 or R00796 or R00798.
2) Nitrite <=> Ammonia. Ammonia + 3 NAD+ + 2 H2O <=> Nitrite + 3 NADH + 3 H+ (R00787, EC 1.7.1.4). Catalysed by nitrite reductase [NAD(P)H] large subunit: nirB (N2597_07360). Alternatively: Ammonia + 3 NADP+ + 2 H2O <=> Nitrite + 3 NADPH + 3 H+ (R00789, EC 1.7.1.4). Catalysed by nitrite reductase [NAD(P)H] large subunit: nirB.

## Benzoate degradation, benzoate => catechol / methylbenzoate => methylcatechol (module M00551, partly present)
1) Benzoate <=> (1R,6S)-1,6-Dihydroxycyclohexa-2,4-diene-1-carboxylate. Benzoate + NADH + H+ + Oxygen <=> (1R,6S)-1,6-Dihydroxycyclohexa-2,4-diene-1-carboxylate + NAD+ (R05621, EC 1.14.12.10). Catalysed by benzoate/toluate 1,2-dioxygenase subunit beta: benB (N2597_02945).
2) (1R,6S)-1,6-Dihydroxycyclohexa-2,4-diene-1-carboxylate <=> Catechol. (1R,6S)-1,6-Dihydroxycyclohexa-2,4-diene-1-carboxylate + NAD+ <=> Catechol + NADH + CO2 + H+ (R00813, EC 1.3.1.25). Catalysed by dihydroxycyclohexadiene carboxylate dehydrogenase: benD (N2597_02935).
3) New starting compound: Toluate <=> cis-1,2-Dihydroxy-4-methylcyclohexa-3,5-diene-1-carboxylate. Toluate + Oxygen + NADH + H+ <=> cis-1,2-Dihydroxy-4-methylcyclohexa-3,5-diene-1-carboxylate + NAD+ (R05290, EC 1.14.12.-). Catalysed by benzoate/toluate 1,2-dioxygenase subunit beta: benB.
4) cis-1,2-Dihydroxy-4-methylcyclohexa-3,5-diene-1-carboxylate <=> 4-Methylcatechol. cis-1,2-Dihydroxy-4-methylcyclohexa-3,5-diene-1-carboxylate + NAD+ <=> 4-Methylcatechol + CO2 + NADH + H+ (R05292, EC 1.3.1.67). Catalysed by dihydroxycyclohexadiene carboxylate dehydrogenase: benD.
5) New starting compound: o-Toluate <=> 1,2-Dihydroxy-6-methylcyclohexa-3,5-dienecarboxylate. o-Toluate + Oxygen + NADH + H+ <=> 1,2-Dihydroxy-6-methylcyclohexa-3,5-dienecarboxylate + NAD+ (R05428, EC 1.14.12.-). Catalysed by benzoate/toluate 1,2-dioxygenase subunit beta: benB.
6) 1,2-Dihydroxy-6-methylcyclohexa-3,5-dienecarboxylate <=> 2,3-Dihydroxytoluene. 1,2-Dihydroxy-6-methylcyclohexa-3,5-dienecarboxylate + NAD+ <=> 2,3-Dihydroxytoluene + NADH + CO2 + H+ (R05314, EC 1.3.1.68). Catalysed by dihydroxycyclohexadiene carboxylate dehydrogenase: benD.
7) New starting compound: m-Methylbenzoate <=> 1,6-Dihydroxy-5-methylcyclohexa-2,4-dienecarboxylate. m-Methylbenzoate + NADH + Oxygen + H+ <=> 1,6-Dihydroxy-5-methylcyclohexa-2,4-dienecarboxylate + NAD+ (R05665, EC 1.14.12.-). Catalysed by benzoate/toluate 1,2-dioxygenase subunit beta: benB.
8) 1,6-Dihydroxy-5-methylcyclohexa-2,4-dienecarboxylate <=> 2,3-Dihydroxytoluene. 1,6-Dihydroxy-5-methylcyclohexa-2,4-dienecarboxylate + NAD+ <=> 2,3-Dihydroxytoluene + CO2 + NADH + H+ (R05309, EC 1.3.1.-). Catalysed by dihydroxycyclohexadiene carboxylate dehydrogenase: benD.

## Pentose phosphate pathway, oxidative phase, glucose-6P => ribulose-5P (module M00006, partly present)
1) beta-D-Glucose 6-phosphate <=> D-Glucono-1,5-lactone 6-phosphate. beta-D-Glucose 6-phosphate + NADP+ <=> D-Glucono-1,5-lactone 6-phosphate + NADPH + H+ (R02736, EC 1.1.1.363, 1.1.1.49). Catalysed by glucose-6-phosphate 1-dehydrogenase: zwf (N2597_01695), zwf (N2597_04425). Alternatively: beta-D-Glucose 6-phosphate + NAD+ <=> D-Glucono-1,5-lactone 6-phosphate + NADH + H+ (R10907, EC 1.1.1.363). Catalysed by glucose-6-phosphate 1-dehydrogenase: zwf.
2) D-Glucono-1,5-lactone 6-phosphate <=> 6-Phospho-D-gluconate. Reaction R02035.
3) 6-Phospho-D-gluconate <=> D-Ribulose 5-phosphate. 6-Phospho-D-gluconate + NADP+ <=> D-Ribulose 5-phosphate + CO2 + NADPH + H+ (R01528, EC 1.1.1.44). Catalysed by 6-phosphogluconate dehydrogenase: gndA (N2597_10995), gnd (N2597_16795). Alternatively: 6-Phospho-D-gluconate + NAD+ <=> D-Ribulose 5-phosphate + CO2 + NADH + H+ (R10221, EC 1.1.1.343). Catalysed by 6-phosphogluconate dehydrogenase: gndA, gnd.

## Entner-Doudoroff pathway, glucose-6P => glyceraldehyde-3P + pyruvate (module M00008, partly present)
1) beta-D-Glucose 6-phosphate <=> D-Glucono-1,5-lactone 6-phosphate. Reaction R02736 (zwf), as in step 1 of module M00006.
2) D-Glucono-1,5-lactone 6-phosphate <=> 6-Phospho-D-gluconate. Reaction R02035.
3) 6-Phospho-D-gluconate <=> 2-Dehydro-3-deoxy-6-phospho-D-gluconate. 6-Phospho-D-gluconate <=> 2-Dehydro-3-deoxy-6-phospho-D-gluconate + H2O (R02036, EC 4.2.1.12). Catalysed by phosphogluconate dehydratase: edd (N2597_01685).
4) 2-Dehydro-3-deoxy-6-phospho-D-gluconate <=> D-Glyceraldehyde 3-phosphate + Pyruvate (R05605, EC 4.1.2.14). Catalysed by 2-dehydro-3-deoxyphosphogluconate aldolase / (4S)-4-hydroxy-2-oxoglutarate aldolase: N2597_17695.

## Catechol ortho-cleavage, catechol => 3-oxoadipate (module M00568, partly present)
1) Catechol <=> cis,cis-Muconate. Catechol + Oxygen <=> cis,cis-Muconate (R00817, EC 1.13.11.1). Catalysed by catechol 1,2-dioxygenase: catA (N2597_02955).
2) cis,cis-Muconate <=> (S)-5-Oxo-2,5-dihydrofuran-2-acetate. Reaction R06989.
3) (S)-5-Oxo-2,5-dihydrofuran-2-acetate <=> 2-Oxo-2,3-dihydrofuran-5-acetate (R06990, EC 5.3.3.4). Catalysed by muconolactone D-isomerase: catC (N2597_02960).
4) 2-Oxo-2,3-dihydrofuran-5-acetate <=> 3-Oxoadipate. 2-Oxo-2,3-dihydrofuran-5-acetate + H2O <=> 3-Oxoadipate (R02991, EC 3.1.1.24). Catalysed by 3-oxoadipate enol-lactonase: pcaD (N2597_28835).

## Further reactions
- Acetyl-CoA <=> Malonyl-CoA. ATP + Acetyl-CoA + HCO3- <=> ADP + Orthophosphate + Malonyl-CoA (R00742, EC 6.4.1.2). Catalysed by acetyl-CoA carboxylase, biotin carboxylase subunit: accC (N2597_07880), accC (N2597_25295); acetyl-CoA carboxylase carboxyl transferase subunit beta: accD (N2597_20295).
- 3-Hydroxypropionyl-CoA <=> Propenoyl-CoA. 3-Hydroxypropionyl-CoA <=> Propenoyl-CoA + H2O (R03045, EC 4.2.1.17). Catalysed by 3-hydroxyacyl-CoA dehydrogenase / enoyl-CoA hydratase / 3-hydroxybutyryl-CoA epimerase: N2597_01020.
- (R)-Methylmalonyl-CoA <=> Succinyl-CoA (R00833, EC 5.4.99.2). Catalysed by methylmalonyl-CoA mutase: scpA (N2597_24695).
- Fumarate <=> (S)-Malate. (S)-Malate <=> Fumarate + H2O (R01082, EC 4.2.1.2). Catalysed by fumarate hydratase, class II: fumC (N2597_10555).
- Crotonoyl-CoA <=> (S)-3-Hydroxybutanoyl-CoA. (S)-3-Hydroxybutanoyl-CoA <=> Crotonoyl-CoA + H2O (R03026, EC 4.2.1.17). Catalysed by 3-hydroxyacyl-CoA dehydrogenase / enoyl-CoA hydratase / 3-hydroxybutyryl-CoA epimerase: N2597_01020.
- (S)-3-Hydroxybutanoyl-CoA <=> Acetoacetyl-CoA. (S)-3-Hydroxybutanoyl-CoA + NAD+ <=> Acetoacetyl-CoA + NADH + H+ (R01975, EC 1.1.1.35). Catalysed by 3-hydroxyacyl-CoA dehydrogenase / enoyl-CoA hydratase / 3-hydroxybutyryl-CoA epimerase: N2597_01020.
- Pyruvate <=> Phosphoenolpyruvate. ATP + Pyruvate + Orthophosphate <=> AMP + Phosphoenolpyruvate + Diphosphate (R00206, EC 2.7.9.1). Catalysed by pyruvate, orthophosphate dikinase: ppdK (N2597_03145).
- Pyruvate <=> Oxaloacetate. ATP + Pyruvate + HCO3- <=> ADP + Orthophosphate + Oxaloacetate (R00344, EC 6.4.1.1). Catalysed by pyruvate carboxylase: pyc (N2597_19545).
- Succinate <=> Succinyl-CoA. ATP + Succinate + CoA <=> ADP + Orthophosphate + Succinyl-CoA (R00405, EC 6.2.1.5). Catalysed by succinyl-CoA synthetase alpha subunit: sucD (N2597_18940); succinyl-CoA synthetase beta subunit: sucC (N2597_18945).
- 2-Oxoglutarate <=> Isocitrate. Isocitrate + NADP+ <=> 2-Oxoglutarate + CO2 + NADPH + H+ (R00267, EC 1.1.1.42). Catalysed by isocitrate dehydrogenase: N2597_10265.
- Isocitrate <=> Oxalosuccinate. Isocitrate + NADP+ <=> Oxalosuccinate + NADPH + H+ (R01899, EC 1.1.1.42). Catalysed by isocitrate dehydrogenase: N2597_10265.
- Oxalosuccinate <=> 2-Oxoglutarate. Oxalosuccinate <=> 2-Oxoglutarate + CO2 (R00268, EC 1.1.1.42). Catalysed by isocitrate dehydrogenase: N2597_10265.
- 2-Oxoglutarate <=> L-Glutamate. L-Glutamate + NADP+ + H2O <=> 2-Oxoglutarate + Ammonia + NADPH + H+ (R00248, EC 1.4.1.13). Catalysed by glutamate synthase (NADPH) large chain: gltB (N2597_17265); glutamate synthase (NADPH) small chain: N2597_17260.
- 3-Phospho-D-glyceroyl phosphate <=> D-Glyceraldehyde 3-phosphate. D-Glyceraldehyde 3-phosphate + Orthophosphate + NAD+ <=> 3-Phospho-D-glyceroyl phosphate + NADH + H+ (R01061, EC 1.2.1.12). Catalysed by glyceraldehyde 3-phosphate dehydrogenase (phosphorylating): gap (N2597_16840).
- D-Glyceraldehyde 3-phosphate <=> Glycerone phosphate (R01015, EC 5.3.1.1). Catalysed by triosephosphate isomerase (TIM): tpiA (N2597_09570).
- D-Ribose 5-phosphate <=> D-Ribulose 5-phosphate (R01056, EC 5.3.1.6). Catalysed by ribose 5-phosphate isomerase A: rpiA (N2597_10535).
- 5-Carboxy-2-pentenoyl-CoA <=> (3S)-3-Hydroxyadipyl-CoA. 5-Carboxy-2-pentenoyl-CoA + H2O <=> (3S)-3-Hydroxyadipyl-CoA (R06942, EC 4.2.1.17). Catalysed by 3-hydroxyacyl-CoA dehydrogenase / enoyl-CoA hydratase / 3-hydroxybutyryl-CoA epimerase: N2597_01020.
- (3S)-3-Hydroxyadipyl-CoA <=> 3-Oxoadipyl-CoA. (3S)-3-Hydroxyadipyl-CoA + NAD+ <=> 3-Oxoadipyl-CoA + NADH + H+ (R06941, EC 1.1.1.35). Catalysed by 3-hydroxyacyl-CoA dehydrogenase / enoyl-CoA hydratase / 3-hydroxybutyryl-CoA epimerase: N2597_01020.
- 3-Oxoadipyl-CoA <=> Succinyl-CoA. Succinyl-CoA + Acetyl-CoA <=> CoA + 3-Oxoadipyl-CoA (R00829, EC 2.3.1.174). Catalysed by 3-oxoadipyl-CoA thiolase: pcaF (N2597_29440).
- 10-Formyltetrahydrofolate <=> 5,10-Methenyltetrahydrofolate. 5,10-Methenyltetrahydrofolate + H2O <=> 10-Formyltetrahydrofolate + H+ (R01655, EC 3.5.4.9). Catalysed by methylenetetrahydrofolate dehydrogenase (NADP+) / methenyltetrahydrofolate cyclohydrolase: folD (N2597_01645).
- 5,10-Methenyltetrahydrofolate <=> 5,10-Methylenetetrahydrofolate. 5,10-Methylenetetrahydrofolate + NADP+ <=> 5,10-Methenyltetrahydrofolate + NADPH (R01220, EC 1.5.1.5). Catalysed by methylenetetrahydrofolate dehydrogenase (NADP+) / methenyltetrahydrofolate cyclohydrolase: folD.
- Maleic acid <=> Fumarate (R01087, EC 5.2.1.1). Catalysed by maleate isomerase: eutA (N2597_25610).
- 4-Phospho-L-aspartate <=> L-Aspartate 4-semialdehyde. L-Aspartate 4-semialdehyde + Orthophosphate + NADP+ <=> 4-Phospho-L-aspartate + NADPH + H+ (R02291, EC 1.2.1.11). Catalysed by aspartate-semialdehyde dehydrogenase: N2597_20035.
- Sulfate <=> Adenylyl sulfate. ATP + Sulfate <=> Diphosphate + Adenylyl sulfate (R00529, EC 2.7.7.4). Catalysed by sulfate adenylyltransferase subunit 2: cysD (N2597_04030).
- N(alpha)-Acetyl-L-2,4-diaminobutyrate <=> L-2,4-Diaminobutanoate. N(alpha)-Acetyl-L-2,4-diaminobutyrate + H2O <=> L-2,4-Diaminobutanoate + Acetate (R09801, EC 3.5.1.125). Catalysed by N2-acetyl-L-2,4-diaminobutanoate deacetylase: doeB (N2597_25630).
- Acetylene <=> Ethylene. Acetylene + Reduced ferredoxin + 2 H+ + ATP + H2O <=> Ethylene + Oxidized ferredoxin + ADP + Orthophosphate (R05496, EC 1.18.6.1). Catalysed by nitrogenase molybdenum-iron protein alpha chain: nifD (N2597_31935); nitrogenase iron protein NifH: nifH (N2597_31940), nifH (N2597_32225), nifH (N2597_32470).
- Pyruvate <=> Phosphoenolpyruvate. ATP + Pyruvate <=> ADP + Phosphoenolpyruvate (R00200, EC 2.7.1.40). Catalysed by pyruvate kinase: pyk (N2597_17145).
- Pyruvate <=> Acetyl-CoA. Pyruvate + CoA + NAD+ <=> Acetyl-CoA + CO2 + NADH + H+ (R00209, EC 1.2.1.104). Catalysed by dihydrolipoyl dehydrogenase: lpdA (N2597_08575), lpdA (N2597_18900), lpdA (N2597_22415), lpdA (N2597_22650).
- 4-Methylcatechol <=> 3-Methyl-cis,cis-hexadienedioate. 4-Methylcatechol + Oxygen <=> 3-Methyl-cis,cis-hexadienedioate (R05299, EC 1.13.11.1). Catalysed by catechol 1,2-dioxygenase: catA.
- L-Glutamate <=> L-Glutamine. 2 L-Glutamate + NADP+ <=> L-Glutamine + 2-Oxoglutarate + NADPH + H+ (R00114, EC 1.4.1.13). Catalysed by glutamate synthase (NADPH) large chain: gltB; glutamate synthase (NADPH) small chain: N2597_17260.
- 2-Oxoglutarate <=> Succinyl-CoA. 2-Oxoglutarate + CoA + NAD+ <=> Succinyl-CoA + CO2 + NADH + H+ (R08549, EC 1.2.1.105). Catalysed by 2-oxoglutarate dehydrogenase E1 component: N2597_18935; dihydrolipoyl dehydrogenase: lpdA; 2-oxoglutarate dehydrogenase E2 component (dihydrolipoamide succinyltransferase): odhB (N2597_18925).
- L-Glutamate <=> L-Glutamyl-tRNA(Glu). tRNA(Glu) + L-Glutamate + ATP <=> L-Glutamyl-tRNA(Glu) + Diphosphate + AMP (R05578, EC 6.1.1.17). Catalysed by glutamyl-tRNA synthetase: gltX (N2597_17805).
- 5-Aminolevulinate <=> Porphobilinogen. 2 5-Aminolevulinate <=> Porphobilinogen + 2 H2O (R00036, EC 4.2.1.24). Catalysed by porphobilinogen synthase: hemB (N2597_05920).
- Porphobilinogen <=> Hydroxymethylbilane. 4 Porphobilinogen + H2O <=> Hydroxymethylbilane + 4 Ammonia (R00084, EC 2.5.1.61). Catalysed by hydroxymethylbilane synthase: hemC (N2597_19020).
- Uroporphyrinogen III <=> Precorrin 2. 2 S-Adenosyl-L-methionine + Uroporphyrinogen III <=> 2 S-Adenosyl-L-homocysteine + Precorrin 2 (R03194, EC 2.1.1.107). Catalysed by uroporphyrin-III C-methyltransferase / precorrin-2 dehydrogenase / sirohydrochlorin ferrochelatase: cysG (N2597_08710).
- Precorrin 2 <=> Sirohydrochlorin. Precorrin 2 + NAD+ <=> Sirohydrochlorin + NADH + H+ (R03947, EC 1.3.1.76). Catalysed by uroporphyrin-III C-methyltransferase / precorrin-2 dehydrogenase / sirohydrochlorin ferrochelatase: cysG.
- Isocitrate <=> Glyoxylate. Isocitrate <=> Succinate + Glyoxylate (R00479, EC 4.1.3.1). Catalysed by isocitrate/methylisocitrate lyase: aceA (N2597_01745).
- L-Serine <=> O-Acetyl-L-serine. L-Serine + Acetyl-CoA <=> O-Acetyl-L-serine + CoA (R00586, EC 2.3.1.30). Catalysed by serine O-acetyltransferase: cysE (N2597_08310), cysE (N2597_17645).
- 2-Phospho-D-glycerate <=> 3-Phospho-D-glycerate (R01518, EC 5.4.2.11). Catalysed by 2,3-bisphosphoglycerate-dependent phosphoglycerate mutase: N2597_21095.
- Toluate <=> cis-1,2-Dihydroxy-4-methylcyclohexa-3,5-diene-1-carboxylate. Toluate + Oxygen + NADPH + H+ <=> cis-1,2-Dihydroxy-4-methylcyclohexa-3,5-diene-1-carboxylate + NADP+ (R05291, EC 1.14.12.-). Catalysed by benzoate/toluate 1,2-dioxygenase subunit beta: benB.
- cis-1,2-Dihydroxy-4-methylcyclohexa-3,5-diene-1-carboxylate <=> 4-Methylcatechol. cis-1,2-Dihydroxy-4-methylcyclohexa-3,5-diene-1-carboxylate + NADP+ <=> 4-Methylcatechol + CO2 + NADPH + H+ (R05293, EC 1.3.1.67). Catalysed by dihydroxycyclohexadiene carboxylate dehydrogenase: benD.
- 4-Maleylacetoacetate <=> 4-Fumarylacetoacetate (R03181, EC 5.2.1.2). Catalysed by maleylacetoacetate isomerase: maiA (N2597_07155).
- 3,4-Dihydroxybenzoate <=> 3-Carboxy-cis,cis-muconate. 3,4-Dihydroxybenzoate + Oxygen <=> 3-Carboxy-cis,cis-muconate (R01631, EC 1.13.11.3). Catalysed by protocatechuate 3,4-dioxygenase, beta subunit: pcaH (N2597_28825).
- 4-Hydroxybenzoate <=> 3,4-Dihydroxybenzoate. 4-Hydroxybenzoate + Oxygen + NADPH + H+ <=> 3,4-Dihydroxybenzoate + NADP+ + H2O (R01298, EC 1.14.13.2). Catalysed by p-hydroxybenzoate 3-monooxygenase: pobA (N2597_16420).
- Benzoate <=> (1R,6S)-1,6-Dihydroxycyclohexa-2,4-diene-1-carboxylate. Benzoate + NADPH + H+ + Oxygen <=> (1R,6S)-1,6-Dihydroxycyclohexa-2,4-diene-1-carboxylate + NADP+ (R05622, EC 1.14.12.10). Catalysed by benzoate/toluate 1,2-dioxygenase subunit beta: benB.
- Formaldehyde <=> Formate. Formaldehyde + NAD+ + H2O <=> Formate + NADH + H+ (R00604, EC 1.2.1.46). Catalysed by glutathione-independent formaldehyde dehydrogenase: fdhA (N2597_24905).
- 2-Dehydro-3-deoxy-D-gluconate <=> (4S)-4,6-Dihydroxy-2,5-dioxohexanoate. 2-Dehydro-3-deoxy-D-gluconate + NAD+ <=> (4S)-4,6-Dihydroxy-2,5-dioxohexanoate + NADH + H+ (R01542, EC 1.1.1.127). Catalysed by 2-dehydro-3-deoxy-D-gluconate 5-dehydrogenase: kduD (N2597_30490).
- (2S,3S)-2-Acetamido-3-hydroxy-4-aminobutyrate <=> 4-Amino-L-allothreonine. (2S,3S)-2-Acetamido-3-hydroxy-4-aminobutyrate + H2O <=> 4-Amino-L-allothreonine + Acetate (R13639, EC 3.5.1.125). Catalysed by N2-acetyl-L-2,4-diaminobutanoate deacetylase: doeB.
- 3-Hydroxypimeloyl-CoA <=> 3-Oxopimeloyl-CoA. 3-Hydroxypimeloyl-CoA + NAD+ <=> 3-Oxopimeloyl-CoA + NADH + H+ (R05305, EC 1.1.1.35). Catalysed by 3-hydroxyacyl-CoA dehydrogenase / enoyl-CoA hydratase / 3-hydroxybutyryl-CoA epimerase: N2597_01020.
- (S)-Allantoin <=> Allantoate. (S)-Allantoin + H2O <=> Allantoate (R02425, EC 3.5.2.5). Catalysed by allantoinase: puuE (N2597_14850).
- Urea <=> HCO3- + Ammonia. Urea + 2 H2O <=> HCO3- + 2 Ammonia (R13420, EC 3.5.1.5). Catalysed by urease subunit alpha: ureC (N2597_15665).
- Acrylamide <=> Acrylonitrile. Acrylamide <=> Acrylonitrile + H2O (R05379, EC 4.2.1.84). Catalysed by nitrile hydratase subunit alpha: nthA (N2597_13040); nitrile hydratase subunit beta: nthB (N2597_13035).
- 3'-Phosphoadenylyl sulfate <=> Adenylyl sulfate. 3'-Phosphoadenylyl sulfate + H2O <=> Adenylyl sulfate + Orthophosphate (R00508, EC 3.1.3.7). Catalysed by 3'(2'), 5'-bisphosphate nucleotidase: cysQ (N2597_15775).
- Nitrogen <=> Ammonia. 16 ATP + Nitrogen + 8 Reduced ferredoxin + 8 H+ + 16 H2O <=> 16 Orthophosphate + 16 ADP + 8 Oxidized ferredoxin + 2 Ammonia + Hydrogen (R05185, EC 1.18.6.1). Catalysed by nitrogenase molybdenum-iron protein alpha chain: nifD; nitrogenase iron protein NifH: nifH.
- O-Phospho-L-serine <=> L-Serine. O-Phospho-L-serine + H2O <=> L-Serine + Orthophosphate (R00582, EC 3.1.3.3). Catalysed by phosphoserine phosphatase: serB (N2597_13095).
- D-Glucose 1-phosphate <=> alpha-D-Glucose 6-phosphate (R00959, EC 5.4.2.2). Catalysed by phosphoglucomutase: N2597_17480.
- myo-Inositol <=> 2,4,6/3,5-Pentahydroxycyclohexanone. myo-Inositol + NAD+ <=> 2,4,6/3,5-Pentahydroxycyclohexanone + NADH + H+ (R01183, EC 1.1.1.18). Catalysed by myo-inositol 2-dehydrogenase / D-chiro-inositol 1-dehydrogenase: iolG (N2597_14990).
- 2-Deoxy-5-keto-D-gluconic acid <=> 2-Deoxy-5-keto-D-gluconic acid 6-phosphate. 2-Deoxy-5-keto-D-gluconic acid + ATP <=> 2-Deoxy-5-keto-D-gluconic acid 6-phosphate + ADP (R05661, EC 2.7.1.92). Catalysed by 5-dehydro-2-deoxygluconokinase: iolC (N2597_05305).
- L-Rhamnose <=> L-Rhamnulose (R02437, EC 5.3.1.14). Catalysed by L-rhamnose isomerase / sugar isomerase: rhaI (N2597_29895).
- LL-2,6-Diaminoheptanedioate <=> meso-2,6-Diaminoheptanedioate (R02735, EC 5.1.1.7). Catalysed by diaminopimelate epimerase: dapF (N2597_19300).
- (2E)-5-Methylhexa-2,4-dienoyl-CoA <=> 3-Hydroxy-5-methylhex-4-enoyl-CoA. (2E)-5-Methylhexa-2,4-dienoyl-CoA + H2O <=> 3-Hydroxy-5-methylhex-4-enoyl-CoA (R08093, EC 4.2.1.17). Catalysed by 3-hydroxyacyl-CoA dehydrogenase / enoyl-CoA hydratase / 3-hydroxybutyryl-CoA epimerase: N2597_01020.
- 3-Hydroxy-5-methylhex-4-enoyl-CoA <=> 5-Methyl-3-oxo-4-hexenoyl-CoA. 3-Hydroxy-5-methylhex-4-enoyl-CoA + NAD+ <=> 5-Methyl-3-oxo-4-hexenoyl-CoA + NADH + H+ (R08094, EC 1.1.1.35). Catalysed by 3-hydroxyacyl-CoA dehydrogenase / enoyl-CoA hydratase / 3-hydroxybutyryl-CoA epimerase: N2597_01020.
- O-Phospho-L-serine <=> 3-Phosphonooxypyruvate. O-Phospho-L-serine + 2-Oxoglutarate <=> 3-Phosphonooxypyruvate + L-Glutamate (R04173, EC 2.6.1.52). Catalysed by phosphoserine aminotransferase: N2597_16615.
- 2,3,4,5-Tetrahydrodipicolinate <=> (2S,4S)-4-Hydroxy-2,3,4,5-tetrahydrodipicolinate. 2,3,4,5-Tetrahydrodipicolinate + NAD+ + H2O <=> (2S,4S)-4-Hydroxy-2,3,4,5-tetrahydrodipicolinate + NADH + H+ (R04198, EC 1.17.1.8). Catalysed by 4-hydroxy-tetrahydrodipicolinate reductase: dapB (N2597_12015), dapB (N2597_21100).
- 2,3,4,5-Tetrahydrodipicolinate <=> (2S,4S)-4-Hydroxy-2,3,4,5-tetrahydrodipicolinate. 2,3,4,5-Tetrahydrodipicolinate + NADP+ + H2O <=> (2S,4S)-4-Hydroxy-2,3,4,5-tetrahydrodipicolinate + NADPH + H+ (R04199, EC 1.17.1.8). Catalysed by 4-hydroxy-tetrahydrodipicolinate reductase: dapB.
- 2,3,4,5-Tetrahydrodipicolinate <=> N-Succinyl-2-L-amino-6-oxoheptanedioate. Succinyl-CoA + 2,3,4,5-Tetrahydrodipicolinate + H2O <=> CoA + N-Succinyl-2-L-amino-6-oxoheptanedioate (R04365, EC 2.3.1.117). Catalysed by 2,3,4,5-tetrahydropyridine-2,6-dicarboxylate N-succinyltransferase: dapD (N2597_00310).
- N-Succinyl-LL-2,6-diaminoheptanedioate <=> N-Succinyl-2-L-amino-6-oxoheptanedioate. N-Succinyl-LL-2,6-diaminoheptanedioate + 2-Oxoglutarate <=> N-Succinyl-2-L-amino-6-oxoheptanedioate + L-Glutamate (R04475, EC 2.6.1.17). Catalysed by acetylornithine/N-succinyldiaminopimelate aminotransferase: N2597_00810.
- Chloroacetic acid <=> Glycolate. Chloroacetic acid + H2O <=> Glycolate + Hydrochloric acid (R05287, EC 3.8.1.2). Catalysed by 2-haloacid dehalogenase: N2597_26940.
- 4-Chlorocatechol <=> 3-Chloro-cis,cis-muconate. 4-Chlorocatechol + Oxygen <=> 3-Chloro-cis,cis-muconate (R04258, EC 1.13.11.1). Catalysed by catechol 1,2-dioxygenase: catA.
- Phenylacetonitrile <=> 2-Phenylacetamide. Phenylacetonitrile + H2O <=> 2-Phenylacetamide (R07854, EC 4.2.1.84). Catalysed by nitrile hydratase subunit alpha: nthA; nitrile hydratase subunit beta: nthB.
- Bromoxynil <=> 3,5-Dibromo-4-hydroxybenzamide. Bromoxynil + H2O <=> 3,5-Dibromo-4-hydroxybenzamide (R07780, EC 4.2.1.84). Catalysed by nitrile hydratase subunit alpha: nthA; nitrile hydratase subunit beta: nthB.
- Benzonitrile <=> Benzamide. Benzonitrile + H2O <=> Benzamide (R05596, EC 4.2.1.84). Catalysed by nitrile hydratase subunit alpha: nthA; nitrile hydratase subunit beta: nthB.
- 2-Fluorobenzoate <=> 2-Fluorocyclohexadiene-cis,cis-1,2-diol-1-carboxylate. 2-Fluorobenzoate + NADH + H+ + Oxygen <=> 2-Fluorocyclohexadiene-cis,cis-1,2-diol-1-carboxylate + NAD+ (R08100, EC 1.14.12.10). Catalysed by benzoate/toluate 1,2-dioxygenase subunit beta: benB.
- 2-Fluorobenzoate <=> 6-Fluorocyclohexadiene-cis,cis-1,2-diol-1-carboxylate. 2-Fluorobenzoate + NADH + H+ + Oxygen <=> 6-Fluorocyclohexadiene-cis,cis-1,2-diol-1-carboxylate + NAD+ (R08101, EC 1.14.12.10). Catalysed by benzoate/toluate 1,2-dioxygenase subunit beta: benB.
- 3-Fluorocatechol <=> 2-Fluoro-cis,cis-muconate. 3-Fluorocatechol + Oxygen <=> 2-Fluoro-cis,cis-muconate (R08114, EC 1.13.11.1). Catalysed by catechol 1,2-dioxygenase: catA.
- 4-Fluorocatechol <=> 3-Fluoro-cis,cis-muconate. 4-Fluorocatechol + Oxygen <=> 3-Fluoro-cis,cis-muconate (R08115, EC 1.13.11.1). Catalysed by catechol 1,2-dioxygenase: catA.
- 3-Fluorobenzoate <=> 3-Fluorocyclohexadiene-cis,cis-1,2-diol-1-carboxylate. 3-Fluorobenzoate + NADH + Oxygen + H+ <=> 3-Fluorocyclohexadiene-cis,cis-1,2-diol-1-carboxylate + NAD+ (R08108, EC 1.14.12.10). Catalysed by benzoate/toluate 1,2-dioxygenase subunit beta: benB.
- 3-Fluorocyclohexadiene-cis,cis-1,2-diol-1-carboxylate <=> 3-Fluorocatechol. 3-Fluorocyclohexadiene-cis,cis-1,2-diol-1-carboxylate + NAD+ <=> 3-Fluorocatechol + NADH + CO2 + H+ (R08111, EC 1.3.1.25). Catalysed by dihydroxycyclohexadiene carboxylate dehydrogenase: benD.
- 3-Fluorobenzoate <=> 5-Fluorocyclohexadiene-cis,cis-1,2-diol-1-carboxylate. 3-Fluorobenzoate + NADH + H+ + Oxygen <=> 5-Fluorocyclohexadiene-cis,cis-1,2-diol-1-carboxylate + NAD+ (R08109, EC 1.14.12.10). Catalysed by benzoate/toluate 1,2-dioxygenase subunit beta: benB.
- 5-Fluorocyclohexadiene-cis,cis-1,2-diol-1-carboxylate <=> 4-Fluorocatechol. 5-Fluorocyclohexadiene-cis,cis-1,2-diol-1-carboxylate + NAD+ <=> 4-Fluorocatechol + NADH + CO2 + H+ (R08112, EC 1.3.1.25). Catalysed by dihydroxycyclohexadiene carboxylate dehydrogenase: benD.
- 4-Fluorobenzoate <=> 4-Fluorocyclohexadiene-cis,cis-1,2-diol-1-carboxylate. 4-Fluorobenzoate + NADH + H+ + Oxygen <=> 4-Fluorocyclohexadiene-cis,cis-1,2-diol-1-carboxylate + NAD+ (R08110, EC 1.14.12.10). Catalysed by benzoate/toluate 1,2-dioxygenase subunit beta: benB.
- 4-Fluorocyclohexadiene-cis,cis-1,2-diol-1-carboxylate <=> 4-Fluorocatechol. 4-Fluorocyclohexadiene-cis,cis-1,2-diol-1-carboxylate + NAD+ <=> 4-Fluorocatechol + NADH + CO2 + H+ (R08113, EC 1.3.1.25). Catalysed by dihydroxycyclohexadiene carboxylate dehydrogenase: benD.
- Tetrachlorocatechol <=> Tetrachloro-cis,cis-muconate. Tetrachlorocatechol + Oxygen <=> Tetrachloro-cis,cis-muconate (R09134, EC 1.13.11.1). Catalysed by catechol 1,2-dioxygenase: catA.
- 1D-chiro-Inositol <=> 1-Keto-D-chiro-inositol. 1D-chiro-Inositol + NAD+ <=> 1-Keto-D-chiro-inositol + NADH + H+ (R09951, EC 1.1.1.369). Catalysed by myo-inositol 2-dehydrogenase / D-chiro-inositol 1-dehydrogenase: iolG.

## Modules complete in this genome
- Pentose phosphate pathway, non-oxidative phase, fructose-6P => ribose-5P (M00007)
- Assimilatory nitrate reduction, nitrate => ammonia (M00531)
